One subsystem of AGORA2 Bacteroides sp 1 1 14, a genome-scale metabolic model of Bacteroides sp 1 1 14, version 2.01: 10 reactions and 4 genes.

reaction | equation | compartment | EC | gene rule | PMID
Glycerone Phosphate Phosphohydrolase (Fostamatinib), periplasmatic | O2 [periplasm] + R788 (Fostamatinib) [periplasm] -> CO2 [periplasm] + H+ [cytosol] + phosphate [cytosol] + R406 [periplasm] | several | - | - | -
Chloramphenicol Microbiota nitroreduction | Chloramphenicol + H+ + NADPH <-> H2O + NADP+ + Nitrosochloramphenicol | cytosol | - | 469585.3.4614.peg or 469585.3.858.peg | -
Clonazepam Microbiota nitroreduction | Clonazepam + 3 H+ + 3 NADPH <-> 7-Aminoclonazepam + 2 H2O + 3 NADP+ | cytosol | - | 469585.3.4614.peg or 469585.3.858.peg | -
Cytidine Deaminase (Gemcitabine) | Gemcitabine + H2O + H+ -> 2,2-Difluorodeoxyuridine + Ammonium | cytosol | - | 469585.3.3337.peg | -
B-Galactosidase (Lactulose), Extracellular, periplasmatic | H2O + Lactulose -> D-Fructose + D-Galactose | periplasm | - | - | -
Glycocholate hydrolysis by bile salt hydrolase (EC 3.5.1.24), periplasmatic | glycocholate + H2O -> Cholate + Glycine + H+ | periplasm | - | - | -
H+/K+ Gastric/Non-Gastric P-ATPase And ABC ATPase, periplasmatic | ATP [cytosol] + H2O [cytosol] + potassium [periplasm] -> ADP [cytosol] + H+ [periplasm] + potassium [cytosol] + phosphate [cytosol] | several | 3.6.3.10, 3.6.3.12 | - | -
Nitrazepam Microbiota nitroreduction | 3 H+ + 3 NADPH + Nitrazepam, Benzalin, Neozepam <-> 7-Amino Nitrozepam + 2 H2O + 3 NADP+ | cytosol | - | 469585.3.4614.peg or 469585.3.858.peg | -
Pyrimidine-Nucleoside Phosphorylase (Brivudine) | 2 Brivudine + O2 + 2 phosphate -> 2 (E)-5-(2-Bromovinyl)Uracil + 2 alpha-D-Ribose 1-phosphate | cytosol | - | 469585.3.1265_17.peg | -
Pyrimidine-Nucleoside Phosphorylase (Sorivudine) | phosphate + Sorivudine -> (E)-5-(2-Bromovinyl)Uracil + alpha-D-Ribose 1-phosphate | cytosol | - | 469585.3.1265_17.peg | -

Subsystem: Drug metabolism